One subsystem of Path2Models BMID000000142844, a genome-scale metabolic model of Escherichia coli Xuzhou21: 14 reactions and 11 genes.
The model assigns no subsystems; reactions are grouped by the KEGG pathway of their KEGG reaction, so a group may be only a fragment of its pathway. Arrows are two-way because the pipeline did not curate directions.

- H(+) + UDP-N-acetylmuramoyl-L-alanyl-D-glutamyl-6-carboxy-L-lysyl-D-alanyl-D-alanine + ADP + phosphate ⇌ UDP-N-acetylmuramoyl-L-alanyl-D-gamma-glutamyl-meso-2,6-diaminoheptanedioate(4-) + ATP + D-alanyl-D-alanine in the intracellular. UDP-N-acetylmuramoyl-L-alanyl-D-glutamyl-meso-2,6-diaminoheptanedioate:D-alanyl-D-alanine ligase(ADP-forming) (EC 6.3.2.10, 6.3.2.15), encoded by CDCO157_0089.
- H(+) + D-alanyl-D-alanine + ADP + phosphate ⇌ 2 D-alanine zwitterion + ATP in the intracellular. D-alanine:D-alanine ligase (ADP-forming) (EC 6.3.2.4), encoded by CDCO157_0095 or CDCO157_0419.
- H(+) + ADP + UDP-N-acetyl-alpha-D-muramoyl-L-alanyl-gamma-D-glutamyl-L-lysyl-D-alanyl-D-alanine + phosphate ⇌ ATP + D-alanyl-D-alanine + UDP-N-acetylmuramoyl-L-alanyl-D-gamma-glutamyl-L-lysine(3-) in the intracellular. UDP-N-acetylmuramoyl-L-alanyl-D-glutamyl-L-lysine:alanyl-D-alanine ligase (ADP-forming) (EC 6.3.2.10), encoded by CDCO157_0089.
- H(+) + UDP-N-acetylmuramoyl-L-alanyl-D-gamma-glutamyl-meso-2,6-diaminoheptanedioate(4-) + ADP + phosphate ⇌ ATP + meso-2,6-diaminopimelic acid dizwitterion + UDP-N-acetylmuramoyl-L-alanyl-D-glutamate(4-) in the intracellular. UDP-N-acetylmuramoyl-L-alanyl-D-glutamate:(L)-meso-2,6-diaminoheptanedioate gamma-ligase (ADP-forming) (EC 6.3.2.13), encoded by CDCO157_0088.
- H(+) + ADP + phosphate + UDP-N-acetylmuramoyl-L-alanyl-D-glutamate(4-) ⇌ UDP-N-acetylmuramoyl-L-alaninate(3-) + ATP + D-glutamate in the intracellular. UDP-N-acetylmuramoyl-L-alanine:D-glutamate ligase(ADP-forming) (EC 6.3.2.9), encoded by CDCO157_0091.
- H(+) + UDP-N-acetylmuramoyl-L-alaninate(3-) + ADP + phosphate ⇌ ATP + L-alanine zwitterion + UDP-N-acetyl-alpha-D-muramate in the intracellular. UDP-N-acetylmuramate:L-alanine ligase (ADP-forming) (EC 6.3.2.8), encoded by CDCO157_0094.
- H(+) + NADH(2-) + UDP-N-acetyl-3-O-(1-carboxylatovinyl)-alpha-D-glucosamine ⇌ UDP-N-acetyl-alpha-D-muramate + NAD(+) in the intracellular. UDP-N-acetylmuramate:NADP+ oxidoreductase (EC 1.1.1.158), encoded by CDCO157_4639.
- H(+) + UDP-N-acetyl-3-O-(1-carboxylatovinyl)-alpha-D-glucosamine + NADPH ⇌ NADP(+) + UDP-N-acetyl-alpha-D-muramate in the intracellular. UDP-N-acetylmuramate:NADP+ oxidoreductase (EC 1.1.1.158), encoded by CDCO157_4639.
- H2O + Undecaprenyl diphosphate ⇌ H(+) + ditrans,octacis-undecaprenyl phosphate + phosphate in the intracellular. undecaprenyl-diphosphate phosphohydrolase (EC 3.6.1.27), encoded by CDCO157_3681.
- undecaprenyldiphosphonato-N-acetylmuramoyl-L-alanyl-D-gamma-glutamyl-L-lysyl-D-alanyl-D-alanine + UMP(2-) ⇌ UDP-N-acetyl-alpha-D-muramoyl-L-alanyl-gamma-D-glutamyl-L-lysyl-D-alanyl-D-alanine + ditrans,octacis-undecaprenyl phosphate in the intracellular. UDPMurAc(oyl-L-Ala-D-gamma-Glu-L-Lys-D-Ala-D-Ala):undecaprenyl-phosphate phospho-N-acetylmuramoyl-pentapeptide-transferase (EC 2.7.8.13), encoded by CDCO157_0090.
- UDP-N-acetylmuramoyl-L-alanyl-D-glutamyl-6-carboxy-L-lysyl-D-alanyl-D-alanine + ditrans,octacis-undecaprenyl phosphate ⇌ N-acetylmuramoyl-L-alanyl-D-glutamyl-meso-2,6-diaminopimelyl-D-alanyl-D-alanine-diphosphoundecaprenol + UMP(2-) in the intracellular. UDP-N-acetylmuramoyl-L-alanyl-gamma-D-glutamyl-meso-2,6-diaminopimeloyl-D-alanyl-D-alanine:undecaprenyl-phosphate phospho-N-acetylmuramoyl-pentapeptide-transferase (EC 2.7.8.13), encoded by CDCO157_0090.
- H(+) + N-acetylmuramoyl-L-alanyl-D-glutamyl-meso-2,6-diaminopimelyl-D-alanyl-D-alanine-diphosphoundecaprenyl-N-acetylglucosamine + UDP ⇌ N-acetylmuramoyl-L-alanyl-D-glutamyl-meso-2,6-diaminopimelyl-D-alanyl-D-alanine-diphosphoundecaprenol + UDP-N-acetyl-alpha-D-glucosamine(2-) in the intracellular. UDP-N-acetyl-D-glucosamine:undecaprenyl-diphospho-N-acetylmuramoyl-L-alanyl-gamma-D-glutamyl-meso-2,6-diaminopimeloyl-D-alanyl-D-alanine 4-beta-N-acetylglucosaminlytransferase (EC 2.4.1.227), encoded by CDCO157_0093.
- UDP-N-acetyl-alpha-D-glucosamine(2-) + phosphoenolpyruvate ⇌ UDP-N-acetyl-3-O-(1-carboxylatovinyl)-alpha-D-glucosamine + phosphate in the intracellular. Phosphoenolpyruvate:UDP-N-acetyl-D-glucosamine 1-carboxyvinyl-transferase (EC 2.5.1.7), encoded by CDCO157_3809.
- H(+) + undecaprenyldiphosphonato-N-acetyl-(N-acetylglucosaminyl)muramoyl-L-alanyl-gamma-D-glutamyl-L-lysyl-D-alanyl-D-alanine + UDP ⇌ undecaprenyldiphosphonato-N-acetylmuramoyl-L-alanyl-D-gamma-glutamyl-L-lysyl-D-alanyl-D-alanine + UDP-N-acetyl-alpha-D-glucosamine(2-) in the intracellular. UDP-N-acetyl-D-glucosamine:N-acetyl-alpha-D-muramyl(oyl-L-Ala-gamma-D-Glu-L-Lys-D-Ala-D-Ala)-diphosphoundecaprenol 4-beta-N-acetylglucosaminlytransferase (EC 2.4.1.227), encoded by CDCO157_0093.

Genes: CDCO157_0089, CDCO157_0088, CDCO157_0094, CDCO157_0091, CDCO157_0095, CDCO157_0419, CDCO157_3809, CDCO157_4639, CDCO157_3681, CDCO157_0093, CDCO157_0090

Subsystem: Peptidoglycan biosynthesis